Fatty acid biosynthesis in Escherichia coli KTE107
Subsystem of AGORA2 Escherichia coli KTE107, a genome-scale metabolic model of Escherichia coli KTE107, version 2.01. It holds 3 reactions and 2 genes.

1. 3-Hydroxy-OPC4-CoA :NAD+ Oxidoreductase (HOPC4OR)
   3-Hydroxy-OPC4-CoA + NAD+ <=> 3-Oxo-OPC4-CoA + H+ + NADH  (cytosol)
   Genes: A1WS_RS09810 or A1WS_RS01925

2. 3-Hydroxy-OPC6-CoA:NAD+ Oxidoreductase (HOPC6OR)
   3-Hydroxy-OPC6-CoA + NAD+ <=> 3-Oxo-OPC6-CoA + H+ + NADH  (cytosol)
   Genes: A1WS_RS01925 or A1WS_RS09810

3. 3-Hydroxy-OPC8-CoA:NAD+ Oxidoreductase (HOPC8OR)
   3-Hydroxy-OPC8-CoA + NAD+ <=> 3-Oxo-OPC8-CoA + H+ + NADH  (cytosol)
   Genes: A1WS_RS09810 or A1WS_RS01925

Genes: A1WS_RS09810, A1WS_RS01925